One subsystem of bg11-EX_photon_e:478.046-control_7h_30Context_Model (extrevaro/e-merlin), a genome-scale metabolic model of an organism or community that the file does not name: 17 reactions and 17 genes.
The model file names no subsystems; reactions are grouped by the subsystem or pathway that their identifiers have in BiGG, VMH, KEGG or MetaCyc, so a group may be only a fragment of its pathway.

1. Cob(I)yrinic acid a,c-diamide adenosyltransferase, EC 2.5.1.17
   ATP C10H12N5O13P3 + H+ + Cob(I)yrinate a,c diamide → Adenosyl cobyrinate diamide + Inorganic triphosphate  (cytosol)
   Genes: SGL_RS08905

2. Precorrin-6A reductase, EC 1.3.1.54
   H+ + NADPH + Precorrin 6A → NADP+ + Precorrin 6B  (cytosol)
   Genes: SGL_RS02595

3. Precorrin-6Y C5,15-methyltransferase (decarboxylating), EC 2.1.1.132
   2 S-Adenosyl-L-methionine + Precorrin 6B → 2 H+ + CO2 + 2 S-Adenosyl-L-homocysteine + Precorrin 8  (cytosol)
   Genes: SGL_RS07105 or SGL_RS15745

4. Mg-protoporphyrin IX magnesium-lyase, EC 6.6.1.1
   H2O + ATP C10H12N5O13P3 + Magnesium + Protoporphyrin ⇌ ADP C10H12N5O10P2 + 3 H+ + Phosphate + Magnesium protoporphyrin  (cytosol)
   Genes: SGL_RS02940 and SGL_RS04275 and SGL_RS04915

5. S-adenosyl-L-methionine magnesium-protoporphyrin-IX O-methyltransferase, EC 2.1.1.11
   S-Adenosyl-L-methionine + Magnesium protoporphyrin → S-Adenosyl-L-homocysteine + Magnesium protoporphyrin monomethyl ester  (cytosol)
   Genes: SGL_RS16610

6. magnesium-protoporphyrin-IX 13-monomethyl ester,NADPH h2o oxidoreductase (hydroxylating)
   H2O + NADP+ + Magnesium protoporphyrin monomethyl ester → H+ + NADPH + 13(1)-Hydroxy-magnesium-protoporphyrin IX 13-monomethyl ester  (cytosol)
   Genes: SGL_RS14820

7. Magnesium-protoporphyrin-IX 13-monomethyl ester,NADPH
   NADP+ + 13(1)-Hydroxy-magnesium-protoporphyrin IX 13-monomethyl ester → H+ + NADPH + 13(1)-Oxo-magnesium-protoporphyrin IX 13-monomethyl ester  (cytosol)
   Genes: SGL_RS14820

8. magnesium-protoporphyrin-IX 13-monomethyl ester,NADPH
   NADP+ + 13(1)-Oxo-magnesium-protoporphyrin IX 13-monomethyl ester → H+ + NADPH + Divinylprotochlorophyllide  (cytosol)
   Genes: SGL_RS14820

9. Divinyl protochlorophyllide a 8-vinyl-reductase, EC 1.3.1.75
   H+ + NADPH + Divinylprotochlorophyllide → NADP+ + Protochlorophyllide  (cytosol)
   Genes: SGL_RS12255

10. Protochlorophyllide oxidoreductase, EC 1.3.1.33
   H+ + NADPH + Protochlorophyllide → NADP+ + Chlorophyllide a  (cytosol)
   Genes: SGL_RS15440

11. Chlorophyll a synthase, EC 2.5.1.62
   H+ + Chlorophyllide a + Phytyl diphosphate → Diphosphate + Chlorophyll a  (cytosol)
   Genes: SGL_RS13885

12. Precorrin-2 C20-methyltransferase, EC 2.1.1.130
   S-Adenosyl-L-methionine + Dihydrosirohydrochlorin → H+ + S-Adenosyl-L-homocysteine + Precorrin 3 A  (cytosol)
   Genes: SGL_RS07635

13. Precorrin 3A + Oxygen <=> Precorrin 3B
   H+ + 0.5 O2 + Precorrin 3 A → Precorrin 3B  (cytosol)

14. Precorrin-3B C17-methyltransferase, EC 2.1.1.131
   S-Adenosyl-L-methionine + Precorrin 3B → 3 H+ + S-Adenosyl-L-homocysteine + Precorrin 4  (cytosol)
   Genes: SGL_RS03425

15. Precorrin-4 C11-methyltransferase, EC 2.1.1.133
   S-Adenosyl-L-methionine + Precorrin 4 → H+ + S-Adenosyl-L-homocysteine + Precorrin 5  (cytosol)
   Genes: SGL_RS02505

16. Hydrogenobyrinate  <=> Hydrogenobyrinate a,c diamide
   H2O + 2 ATP C10H12N5O13P3 + Reduced ferredoxin + 2 L-Glutamine + Hydrogenobyrinate → 2 ADP C10H12N5O10P2 + H+ + Diphosphate + 2 L-Glutamate + Oxidized ferredoxin + Hydrogenobyrinate a,c diamide  (cytosol)
   Genes: SGL_RS04180

17. Uroporphyrinogen decarboxylase (uroporphyrinogen I), EC 4.1.1.37
   4 H+ + Uroporphyrinogen I → 4 CO2 + Coproporphyrinogen I  (cytosol)
   Genes: SGL_RS16675

Genes: SGL_RS13885, SGL_RS12255, SGL_RS08905, SGL_RS15440, SGL_RS02595, SGL_RS02940, SGL_RS04275, SGL_RS04915, SGL_RS14820, SGL_RS16610, SGL_RS02505, SGL_RS03425, SGL_RS07635, SGL_RS07105, SGL_RS15745, SGL_RS04180, SGL_RS16675

Subsystem: Porphyrin and chlorophyll metabolism